I49 (AGStecher/OMM12-Resource): poly(3-O-beta-D-glucopyranosyl-N-acetylgalactosamine 1-phosphate) wall teichoic acid biosynthesis
Organism: Limosilactobacillus reuteri
4 reactions and 5 genes.

- H2O + ATP → Phosphate + H+ + ADP in the cytosol. ATP phosphohydrolase (protein-secreting) (EC 7.1.2.2, 3.6.3.14), encoded by (QQR15128_1 and QQR15130_1) or QQR14170_1.
- H2O + UDP-N-acetylglucosamine → UDP + N-Acetyl-D-mannosamine in the cytosol. UDP-N-acetyl-D-glucosamine 2-epimerase (EC 5.1.3.14), encoded by QQR14321_1 or QQR15597_1.
- UDP-N-acetylglucosamine ⇌ UDP-N-acetyl-D-mannosamine in the cytosol. UDP-N-acetyl-D-glucosamine 2-epimerase (EC 5.1.3.14), encoded by QQR14321_1 or QQR15597_1.
- H2O + UDP-N-acetyl-D-mannosamine → UDP + N-Acetyl-D-mannosamine in the cytosol. N-acetyl-D-mannosamine N-acetylmannosaminohydrolase (EC 5.1.3.14), encoded by QQR14321_1 or QQR15597_1.